# Riboflavin metabolism - Flavobacteriaceae bacterium UJ101
KEGG pathway fbu00740
Organism: Flavobacteriaceae bacterium UJ101 (Prokaryotes > Bacteria > Bacteroidota > unclassified Flavobacteriaceae)
Genes are placed on KEGG's reference pathway by orthology. The organism may not use every step.
Class: Metabolism > Metabolism of cofactors and vitamins

## Riboflavin biosynthesis, plants and bacteria, GTP => riboflavin/FMN/FAD (module M00125, partly present)
1) GTP => 2,5-Diamino-6-(5-phospho-D-ribosylamino)pyrimidin-4(3H)-one. GTP + 4 H2O <=> Formate + 2,5-Diamino-6-(5-phospho-D-ribosylamino)pyrimidin-4(3H)-one + 2 Orthophosphate (R00425, EC 3.5.4.25). Catalysed by 3,4-dihydroxy 2-butanone 4-phosphate synthase / GTP cyclohydrolase II: ribBA (UJ101_02419).
2) 2,5-Diamino-6-(5-phospho-D-ribosylamino)pyrimidin-4(3H)-one => 5-Amino-6-(5'-phosphoribosylamino)uracil. 2,5-Diamino-6-(5-phospho-D-ribosylamino)pyrimidin-4(3H)-one + H2O <=> 5-Amino-6-(5'-phosphoribosylamino)uracil + Ammonia (R03459, EC 3.5.4.26). Catalysed by diaminohydroxyphosphoribosylaminopyrimidine deaminase / 5-amino-6-(5-phosphoribosylamino)uracil reductase: ribD (UJ101_00257).
3) 5-Amino-6-(5'-phosphoribosylamino)uracil => 5-Amino-6-(5'-phospho-D-ribitylamino)uracil. 5-Amino-6-(5'-phospho-D-ribitylamino)uracil + NADP+ <=> 5-Amino-6-(5'-phosphoribosylamino)uracil + NADPH + H+ (R03458, EC 1.1.1.193). Catalysed by diaminohydroxyphosphoribosylaminopyrimidine deaminase / 5-amino-6-(5-phosphoribosylamino)uracil reductase: ribD.
4) 5-Amino-6-(5'-phospho-D-ribitylamino)uracil => 5-Amino-6-(1-D-ribitylamino)uracil. Reaction R07280. No gene is listed for this step.
5) New starting compound: D-Ribulose 5-phosphate => L-3,4-Dihydroxybutan-2-one 4-phosphate. D-Ribulose 5-phosphate <=> L-3,4-Dihydroxybutan-2-one 4-phosphate + Formate (R07281, EC 4.1.99.12). Catalysed by 3,4-dihydroxy 2-butanone 4-phosphate synthase / GTP cyclohydrolase II: ribBA.
6) 5-Amino-6-(1-D-ribitylamino)uracil + L-3,4-Dihydroxybutan-2-one 4-phosphate => 6,7-Dimethyl-8-(D-ribityl)lumazine. 5-Amino-6-(1-D-ribitylamino)uracil + L-3,4-Dihydroxybutan-2-one 4-phosphate <=> 6,7-Dimethyl-8-(D-ribityl)lumazine + 2 H2O + Orthophosphate (R04457, EC 2.5.1.78). Catalysed by 6,7-dimethyl-8-ribityllumazine synthase: ribH|RIB4 (UJ101_02325).
7) 6,7-Dimethyl-8-(D-ribityl)lumazine => Riboflavin. 2 6,7-Dimethyl-8-(D-ribityl)lumazine <=> Riboflavin + 5-Amino-6-(1-D-ribitylamino)uracil (R00066, EC 2.5.1.9). Catalysed by riboflavin synthase: ribE|RIB5 (UJ101_01723).
8) Riboflavin => FMN. ATP + Riboflavin <=> ADP + FMN (R00549, EC 2.7.1.26). Catalysed by riboflavin kinase / FMN adenylyltransferase: ribF (UJ101_00850).
9) FMN => FAD. ATP + FMN <=> Diphosphate + FAD (R00161, EC 2.7.7.2). Catalysed by riboflavin kinase / FMN adenylyltransferase: ribF.
